# Propanoate metabolism - Microbacterium sp. CGR1
KEGG pathway mim00640
Organism: Microbacterium sp. CGR1 (Prokaryotes > Bacteria > Actinomycetota > Microbacterium)
Projected from a reference pathway through KEGG orthologs, so not all of it need apply to this organism.
Class: Metabolism > Carbohydrate metabolism

[Reactions]
* Propanoyl-CoA <=> Propenoyl-CoA. Propanoyl-CoA + Oxygen <=> Propenoyl-CoA + Hydrogen peroxide (R12356, EC 1.3.3.6). Catalysed by acyl-CoA oxidase: AKG07_15240.
* Propenoyl-CoA <=> 3-Hydroxypropionyl-CoA. 3-Hydroxypropionyl-CoA <=> Propenoyl-CoA + H2O (R03045, EC 4.2.1.17). Catalysed by enoyl-CoA hydratase: AKG07_10590.
* 3-Oxopropanoate => Acetyl-CoA. 3-Oxopropanoate + CoA + NAD+ <=> Acetyl-CoA + CO2 + NADH + H+ (R00705, EC 1.2.1.18, 1.2.1.27). Catalysed by malonate-semialdehyde dehydrogenase (acetylating) / methylmalonate-semialdehyde dehydrogenase: AKG07_10410, AKG07_10605.
* 3-Oxopropanoate => Acetyl-CoA. 3-Oxopropanoate + CoA + NADP+ <=> Acetyl-CoA + CO2 + NADPH + H+ (R00706, EC 1.2.1.18). Catalysed by malonate-semialdehyde dehydrogenase (acetylating) / methylmalonate-semialdehyde dehydrogenase: AKG07_10410, AKG07_10605.
* Propanoyl-CoA => (S)-Methylmalonyl-CoA. ATP + Propanoyl-CoA + HCO3- <=> ADP + Orthophosphate + (S)-Methylmalonyl-CoA (R01859, EC 6.4.1.3). Catalysed by acetyl-CoA/propionyl-CoA/long-chain acyl-CoA carboxylase, biotin carboxylase, biotin carboxyl carrier protein: AKG07_06870, AKG07_14940; propionyl-CoA/long-chain acyl-CoA carboxylase carboxyl transferase subunit: AKG07_06830.
* Oxaloacetate + Propanoyl-CoA <=> 2-Methylcitrate. 2-Methylcitrate + CoA <=> Propanoyl-CoA + Oxaloacetate + H2O (R00931, EC 2.3.3.5). Catalysed by 2-methylcitrate synthase: AKG07_10785.
* 2-Methylcitrate => (Z)-But-2-ene-1,2,3-tricarboxylate. 2-Methylcitrate <=> (Z)-But-2-ene-1,2,3-tricarboxylate + H2O (R04424, EC 4.2.1.79). Catalysed by 2-methylcitrate dehydratase: AKG07_10795.
* (Z)-But-2-ene-1,2,3-tricarboxylate <=> (2S,3R)-3-Hydroxybutane-1,2,3-tricarboxylate. (2S,3R)-3-Hydroxybutane-1,2,3-tricarboxylate <=> (Z)-But-2-ene-1,2,3-tricarboxylate + H2O (R04425, EC 4.2.1.99). Catalysed by aconitate hydratase A / 2-methylisocitrate dehydratase: acnA (AKG07_04385).
* (2S,3R)-3-Hydroxybutane-1,2,3-tricarboxylate <=> Succinate. (2S,3R)-3-Hydroxybutane-1,2,3-tricarboxylate <=> Pyruvate + Succinate (R00409, EC 4.1.3.30). Catalysed by isocitrate/methylisocitrate lyase: AKG07_08400; methylisocitrate lyase: AKG07_10790.
* Propanoyl-CoA <=> Propionyladenylate. Propionyladenylate + CoA <=> AMP + Propanoyl-CoA (R00926, EC 6.2.1.1). Catalysed by acetyl-CoA synthetase: AKG07_05955, AKG07_08035, AKG07_12180.
* Propionyladenylate <=> Propanoate. ATP + Propanoate <=> Diphosphate + Propionyladenylate (R01354, EC 6.2.1.1). Catalysed by acetyl-CoA synthetase: AKG07_05955, AKG07_08035, AKG07_12180.
* Propanoyl phosphate <=> Propanoyl-CoA. Propanoyl-CoA + Orthophosphate <=> Propanoyl phosphate + CoA (R00921, EC 2.3.1.8). Catalysed by phosphate acetyltransferase: AKG07_08140.
* Thiamin diphosphate + 2-Oxobutanoate => 2-(alpha-Hydroxypropyl)thiamine diphosphate. 2-Oxobutanoate + Thiamin diphosphate <=> 2-(alpha-Hydroxypropyl)thiamine diphosphate + CO2 (R10996, EC 1.2.4.4). Catalysed by 2-oxoisovalerate dehydrogenase E1 component subunit alpha: AKG07_00310, AKG07_03625, AKG07_12070; 2-oxoisovalerate dehydrogenase E1 component subunit beta: AKG07_00305, AKG07_03630, AKG07_12065.
* 2-(alpha-Hydroxypropyl)thiamine diphosphate + Enzyme N6-(lipoyl)lysine <=> Enzyme N6-(S-propyldihydrolipoyl)lysine + Thiamin diphosphate (R10997, EC 1.2.4.4). Catalysed by 2-oxoisovalerate dehydrogenase E1 component subunit alpha: AKG07_00310, AKG07_03625, AKG07_12070; 2-oxoisovalerate dehydrogenase E1 component subunit beta: AKG07_00305, AKG07_03630, AKG07_12065.
* Enzyme N6-(S-propyldihydrolipoyl)lysine => Enzyme N6-(dihydrolipoyl)lysine + Propanoyl-CoA. Propanoyl-CoA + Enzyme N6-(dihydrolipoyl)lysine <=> CoA + Enzyme N6-(S-propyldihydrolipoyl)lysine (R10998, EC 2.3.1.168). Catalysed by 2-oxoisovalerate dehydrogenase E2 component (dihydrolipoyl transacylase): AKG07_00300, AKG07_03635, AKG07_12060.
* Enzyme N6-(dihydrolipoyl)lysine => Enzyme N6-(lipoyl)lysine. Enzyme N6-(dihydrolipoyl)lysine + NAD+ <=> Enzyme N6-(lipoyl)lysine + NADH + H+ (R07618, EC 1.8.1.4). Catalysed by dihydrolipoyl dehydrogenase: AKG07_04475, AKG07_06270.
* Propanoate <=> Propanoyl phosphate. ATP + Propanoate <=> ADP + Propanoyl phosphate (R01353, EC 2.7.2.1). Catalysed by acetate kinase: AKG07_08135.
* beta-Alanine <=> 3-Oxopropanoate. beta-Alanine + 2-Oxoglutarate <=> 3-Oxopropanoate + L-Glutamate (R00908, EC 2.6.1.19). Catalysed by 4-aminobutyrate aminotransferase / (S)-3-amino-2-methylpropionate transaminase / 5-aminovalerate transaminase: AKG07_08375.
* Acetyl-CoA => Malonyl-CoA. ATP + Acetyl-CoA + HCO3- <=> ADP + Orthophosphate + Malonyl-CoA (R00742, EC 6.4.1.2). Catalysed by acetyl-CoA/propionyl-CoA/long-chain acyl-CoA carboxylase, biotin carboxylase, biotin carboxyl carrier protein: AKG07_06870, AKG07_14940.
* (S)-Methylmalonate semialdehyde => Propanoyl-CoA. (S)-Methylmalonate semialdehyde + CoA + NAD+ <=> Propanoyl-CoA + CO2 + NADH + H+ (R00935, EC 1.2.1.27). Catalysed by malonate-semialdehyde dehydrogenase (acetylating) / methylmalonate-semialdehyde dehydrogenase: AKG07_10410, AKG07_10605.
* Succinate <=> Succinyl-CoA. ATP + Succinate + CoA <=> ADP + Orthophosphate + Succinyl-CoA (R00405, EC 6.2.1.5). Catalysed by succinyl-CoA synthetase alpha subunit: AKG07_17260; succinyl-CoA synthetase beta subunit: AKG07_17255.
* 2-Hydroxybutanoic acid <=> 2-Oxobutanoate. 2-Hydroxybutanoic acid + NAD+ <=> 2-Oxobutanoate + NADH + H+ (R01000, EC 1.1.1.27). Catalysed by L-lactate dehydrogenase: AKG07_17140.

[Compounds on the reference map, across all species]
Acetyl-CoA; Oxaloacetate; Succinate; Thiamin diphosphate; Malonyl-CoA; Succinyl-CoA; beta-Alanine; Propanoyl-CoA; 2-Oxobutanoate; Glycerone phosphate; Propanoate; (S)-Lactate; 3-Oxopropanoate; (S)-Lactaldehyde; Propanal; Acrylic acid; Methylglyoxal; Propane-1,2-diol; (S)-Methylmalonyl-CoA; Propynoate; Lactoyl-CoA; Propenoyl-CoA; 3-Hydroxypropanoate; (R)-Methylmalonyl-CoA; Methylmalonate; 2-Methylcitrate; beta-Alanyl-CoA; Propanoyl phosphate; (Z)-But-2-ene-1,2,3-tricarboxylate; (2S,3R)-3-Hydroxybutane-1,2,3-tricarboxylate; Hydroxyacetone; 3-Hydroxypropionyl-CoA; Propane-1-ol; Propionyladenylate; 2-Hydroxybutanoic acid; 3-Oxopropionyl-CoA; (S)-Methylmalonate semialdehyde; Enzyme N6-(lipoyl)lysine; Enzyme N6-(dihydrolipoyl)lysine; 2-(alpha-Hydroxypropyl)thiamine diphosphate; Enzyme N6-(S-propyldihydrolipoyl)lysine; 2-Methyl-trans-aconitate

[Modules complete in this genome]
* Methylcitrate cycle (M00982)

[Related pathways]
* Glycolysis / Gluconeogenesis; Citrate cycle (TCA cycle); Glycine, serine and threonine metabolism; Cysteine and methionine metabolism; Valine, leucine and isoleucine degradation; beta-Alanine metabolism; Pyruvate metabolism; C5-Branched dibasic acid metabolism; Pantothenate and CoA biosynthesis
